BPE_RA2 (Devlin-Moyer/macaw): Glycerophospholipid metabolism
Organism: an organism or community that the file does not name
11 reactions and 10 genes.

- H2O + sn-Glycero-3-phosphocholine -> sn-Glycerol 3-phosphate + Choline in the system. sn-Glycero-3-phosphocholine glycerophosphohydrolase (EC 3.1.4.2, 3.1.4.46), encoded by BP1731.
- NAD+ + sn-Glycerol 3-phosphate <-> NADH + H+ + Glycerone phosphate in the system. sn-Glycerol-3-phosphate:NAD+ 2-oxidoreductase (EC 1.1.1.8, 1.1.1.94), encoded by BP0603.
- NADP+ + sn-Glycerol 3-phosphate <-> NADPH + H+ + Glycerone phosphate in the system. sn-Glycerol-3-phosphate:NADP+ 2-oxidoreductase (EC 1.1.1.94), encoded by BP0603.
- FAD + sn-Glycerol 3-phosphate <-> Glycerone phosphate + FADH2 in the system. sn-Glycerol-3-phosphate:(acceptor) 2-oxidoreductase (EC 1.1.5.3), encoded by BP2644.
- H2O + Phosphatidylcholine <-> Choline phosphate + 1,2-Diacyl-sn-glycerol in the system. Phosphatidylcholine cholinephosphohydrolase (EC 3.1.4.3), encoded by BP2337.
- H2O + Phosphatidylethanolamine <-> Ethanolamine phosphate + 1,2-Diacyl-sn-glycerol in the system. Phosphatidylethanolamine ethanolaminephosphohydrolase (EC 3.1.4.3), encoded by BP2337.
- H2O + sn-Glycero-3-phosphoethanolamine -> sn-Glycerol 3-phosphate + Ethanolamine in the system. sn-Glycero-3-phosphoethanolamine glycerophosphohydrolase (EC 3.1.4.2, 3.1.4.46), encoded by BP1731.
- Phosphatidylglycerol + Phosphatidylethanolamine <-> Ethanolamine + Cardiolipin in the system. phosphatidylethanolamine:phosphatidylglycerol 3-phosphatidyltransferase (EC 2.7.8.-), encoded by BP3092.
- 2 Phosphatidylglycerol <-> Glycerol + Cardiolipin in the system. cardiolipin synthase (EC 2.7.8.-), encoded by BP3518 or BP2225 or BP1339 or BP0711.
- H2O + Phosphatidylglycerol -> sn-Glycerol 3-phosphate + 1,2-Diacyl-sn-glycerol in the system. Phosphatidylglycerol cholinephosphohydrolase (EC 3.1.4.3, 3.1.4.-), encoded by BP2337.
- Phosphatidylserine <-> CO2 + Phosphatidylethanolamine in the system. Phsophatidyl-L-serine carboxy-lyase (EC 4.1.1.65), encoded by BP1294.